One subsystem of Path2Models BMID000000141274, a genome-scale metabolic model of Teredinibacter turnerae (strain ATCC 39867 / T7901): 2 reactions and 2 genes.
The model assigns no subsystems; reactions are grouped by the KEGG pathway of their KEGG reaction, so a group may be only a fragment of its pathway. Arrows are two-way because the pipeline did not curate directions.

- H2O + 3-phenylphenol + NADP(+) ⇌ H(+) + dioxygen + NADPH + toluene in the intracellular. Toluene,NADPH:oxogen oxidoreductase (3-hydroxylating) (EC 1.14.13.-), encoded by TERTU_3432.
- H(+) + NADH(2-) + dioxygen + toluene ⇌ toluene-cis-1,2-dihydrodiol + NAD(+) in the intracellular. toluene,NADH:oxygen oxidoreductase (1,2-hydroxylating) (EC 1.14.12.11), encoded by TERTU_1277.

Genes: TERTU_1277, TERTU_3432

Subsystem: Toluene degradation